One subsystem of ecModel (SysBioChalmers/EnzymeConstrained_humanModels), a genome-scale metabolic model of Homo sapiens: 9 reactions and 6 genes.
The model file names no subsystems; reactions are grouped by the subsystem or pathway that their identifiers have in BiGG, VMH, KEGG or MetaCyc, so a group may be only a fragment of its pathway.

1. Beta-Ureidopropionase (D-3-Amino-Isobutanoate Forming) (No1)
   3-ureidoisobutyrate [cytosol] + 2 H+ [cytosol] + H2O [cytosol] + 0.00136936 prot_Q9UBR1 [extracellular] -> CO2 [cytosol] + D-3-amino-isobutanoate [cytosol] + NH4+ [cytosol]
   Genes: UPB1

2. DTDP Diphosphohydrolase (arm)
   H2O + dTDP -> pmet_r0494  (extracellular)
   Genes: ENTPD1 or ENTPD3 or ENTPD8

3. DTTP Nucleotidohydrolase (arm)
   H2O + dTTP -> pmet_r0497  (extracellular)
   Genes: ENTPD1 or ENTPD3 or ENTPD8

4. DTDP Diphosphohydrolase (reversible) (arm)
   H+ + Pi + dTMP -> pmet_r0494_REV  (extracellular)
   Genes: ENTPD1 or ENTPD3 or ENTPD8

5. DTTP Nucleotidohydrolase (reversible) (arm)
   H+ + Pi + dTDP -> pmet_r0497_REV  (extracellular)
   Genes: ENTPD1 or ENTPD3 or ENTPD8

6. D-3-Amino-Isobutanoate:Pyruvate Aminotransferase, Mitochondrial (No1)
   D-3-amino-isobutanoate [mitochondria] + pyruvate [mitochondria] + 0.000771605 prot_Q9BYV1 [extracellular] -> 2-methyl-3-oxopropanoate [mitochondria] + alanine [mitochondria]
   Genes: AGXT2

7. D-3-Amino-Isobutanoate:Pyruvate Aminotransferase, Mitochondrial (reversible) (No1)
   2-methyl-3-oxopropanoate [mitochondria] + alanine [mitochondria] + 6.17284e-06 prot_Q9BYV1 [extracellular] -> D-3-amino-isobutanoate [mitochondria] + pyruvate [mitochondria]
   Genes: AGXT2

8. 2-Deoxyguanosine 5-Triphosphate Pyrophosphohydrolase (No1)
   H2O + dGTP + 4.2735e-07 prot_Q9BY32 -> H+ + PPi + dGMP  (extracellular)
   Genes: ITPA

9. 2-Deoxyguanosine 5-Triphosphate Pyrophosphohydrolase (reversible) (No1)
   H+ + PPi + dGMP + 4.2735e-07 prot_Q9BY32 -> H2O + dGTP  (extracellular)
   Genes: ITPA

Subsystem: Pyrimidine catabolism